Phenylalanine, tyrosine and tryptophan biosynthesis in Rickettsia australis (strain Cutlack)
Subsystem of Path2Models BMID000000141322, a genome-scale metabolic model of Rickettsia australis (strain Cutlack). It holds 7 reactions and 1 gene.
The model assigns no subsystems; reactions are grouped by the KEGG pathway of their KEGG reaction, so a group may be only a fragment of its pathway. Arrows are two-way because the pipeline did not curate directions.

1. L-Phenylalanine:2-oxoglutarate aminotransferase, EC 2.6.1.1, 2.6.1.24, 2.6.1.42, 2.6.1.5, 2.6.1.57, 2.6.1.58, 2.6.1.60, 2.6.1.7, 2.6.1.9
   2-oxoglutarate + L-phenylalanine ⇌ keto-phenylpyruvate + L-glutamate  (intracellular)
   Genes: MC5_00845
   KEGG R00694

2. L-tyrosine:2-oxoglutarate aminotransferase, EC 2.6.1.1, 2.6.1.5, 2.6.1.57, 2.6.1.9
   2-oxoglutarate + L-tyrosine zwitterion ⇌ 3-(4-hydroxyphenyl)pyruvate + L-glutamate  (intracellular)
   Genes: MC5_00845
   KEGG R00734

3. L-Tyrosine:oxygen oxidoreductase (deaminating), EC 1.4.3.2
   H(+) + H2O + dioxygen + L-tyrosine zwitterion ⇌ H(+) + NH4(+) + 3-(4-hydroxyphenyl)pyruvate + hydrogen peroxide  (intracellular)
   Genes: MC5_00845
   KEGG R00729

4. L-tyrosine:pyruvate aminotransferase, EC 2.6.1.58
   pyruvate + L-tyrosine zwitterion ⇌ 3-(4-hydroxyphenyl)pyruvate + L-alanine zwitterion  (intracellular)
   Genes: MC5_00845
   KEGG R09254

5. L-phenylalanine:pyruvate aminotransferase, EC 2.6.1.58
   pyruvate + L-phenylalanine ⇌ keto-phenylpyruvate + L-alanine zwitterion  (intracellular)
   Genes: MC5_00845
   KEGG R00692

6. L-phenylalanine:NAD+ oxidoreductase (deaminating), EC 1.4.1.20, 1.4.1.9
   H2O + NAD(+) + L-phenylalanine ⇌ H(+) + NADH(2-) + NH4(+) + keto-phenylpyruvate  (intracellular)
   Genes: MC5_00845
   KEGG R00688

7. L-Phenylalanine:oxygen oxidoreductase (deaminating), EC 1.4.3.2
   H2O + dioxygen + L-phenylalanine ⇌ NH4(+) + keto-phenylpyruvate + hydrogen peroxide  (intracellular)
   Genes: MC5_00845
   KEGG R00689